Reactions with no subsystem in Oribacterium parvum ACB1
Subsystem of 796943.122 (emmamglass/ProbioticsAndWomensHealth), a genome-scale metabolic model of Oribacterium parvum ACB1. It holds 102 reactions and 102 genes.
The model names genes by KEGG entries, such as csh:Closa_2874. These are probably homologs, not this organism's own genes.

reaction | equation | compartment | EC | gene rule | PMID
rxn33497_c: Fructokinase | ATP + D-Fructose <-> D-fructose-6-phosphate + ADP + H+ | cytosol | 2.7.1.1, 2.7.1.4 | csh:Closa_2874 | -
rxn35454_c: (FeFe)-hydrogenase | 2 Reducedferredoxin + 2 H+ <-> 2 Oxidizedferredoxin + H2 | cytosol | 1.12.7.2, 1.12.99.- | dat:HRM2_26580 or eel:EUBELI_01405 | -
rxn39948_c | Methylcorrinoid + CoA + CO2 + H+ + Reducedferredoxin <-> Corrinoid + H2O + Acetyl-CoA + Oxidizedferredoxin | cytosol | - | - | -
rxn34705_c: Acetyl-Coa Carboxylase (Biotin-Dependent) | Carboxybiotin-carboxyl-carrier protein + Acetyl-CoA <-> Holo-[carboxylase] + Malonyl-CoA | cytosol | 6.4.1.2 | fpra:CG447_11230 or fpr:FP2_20880 | -
rxn34708_c: biotin carboxylase | ATP + H2CO3 + Holo-[carboxylase] <-> ADP + Phosphate + H+ + Carboxybiotin-carboxyl-carrier protein | cytosol | 6.3.4.14 | bprl:CL2_28560 | -
rxn10104_c: Fatty acid oxidation (n-C16:0) | 7 FADH2 + 7 NADH + PPi + AMP + 8 Acetyl-CoA + 8 H+ -> 7 H2O + ATP + 7 NAD + 8 CoA + 7 FAD + Palmitate | cytosol | - | - | -
rxn33986_c: Lumped Acetylornithine Synthesis | ATP + NADPH + Acetyl-CoA + 2 L-Glutamate -> NADP + ADP + Phosphate + CoA + 2-Oxoglutarate + N-Acetylornithine | cytosol | 1.2.1.38, 2.3.1.1, 2.6.1.11 | - | -
cofactor_rxn: Cofactor Pool | 0.005 ABEE + 0.005 Na+ + 0.005 Ca2+ + 0.005 K+ + 0.005 BIOT + 0.005 PAN + 0.005 Pyridoxol + 0.005 Folate + 0.005 Nicotinamide + 0.005 Riboflavin + 0.005 Thiamin + 0.005 Co2+ + 0.005 Mn2+ + 0.005 Mg + 0.005 Fe2+ + 0.005 Cl- + 0.005 Acetyl-CoA + 0.0005 CoA + 0.0005 FAD + 0.005 NAD + 0.005 NADH + 0.005 NADP + 0.005 NADPH + 0.005 ATP + 0.005 ADP + 0.5 Phosphate + 0.005 PPi + 0.005 GTP + 0.005 GDP -> Cofactor Pool | cytosol | - | - | -
biomass_GmPos: Biomass Reaction | 0.4 Protein biosynthesis + 0.15 RNA transcription + 0.05 DNA replication + 0.05 Lipid + 0.2 Cell Wall polymer + 0.2 Cofactor Pool + 20 H2O + 20 ATP -> Biomass + 20 ADP + 20 Phosphate | cytosol | - | - | -
rxn12772_c: 1,2-Dihydroxy-1,2-dihydrophenylacetyl-CoA Hydratase/Isomerase/Ketothiolase complex | 1,2-Dihydroxy-1,2-dihydrophenylacetyl-CoA + 2 H2O + CoA <-> Acetyl-CoA + H+ + (3S)-3-Hydroxyadipyl-CoA + H2 | cytosol | - | - | -
rxn10106_c: Fatty acid oxidation (octadecanoate) | 8 NADH + PPi + AMP + 9 Acetyl-CoA + 9 H+ + 8 FADH2 -> 8 H2O + ATP + 8 NAD + 9 CoA + 8 FAD + ocdca | cytosol | - | - | -
rxn08801_c: Lysophospholipase L1 (2-acylglycerophosphotidate, n-C18:0) (periplasm) | 1-octadecanoyl-sn-glycerol 3-phosphate + H2O <-> ocdca + H+ + Glycerol-3-phosphate | cytosol | 3.1.1.5 | - | -
rxn09111_c: Phosphatidylglycerol synthase (n-C16:0) | Glycerol-3-phosphate + CDP-1,2-dihexadecanoylglycerol <-> CMP + Phosphatidylglycerophosphate dihexadecanoyl | cytosol | 2.7.8.5 | - | -
lipid_rxn: Lipid composition | 0.005 Phosphatidylglycerophosphate ditetradecanoyl + 0.005 Phosphatidylglycerophosphate dihexadecanoyl + 0.005 Diglucosyl-1,2 dipalmitoylglycerol + 0.005 Diglucosyl-1,2 dimyristoylglycerol + 0.005 Monoglucosyl-1,2 dipalmitoylglycerol + 0.005 Monoglucosyl-1,2 dimyristoylglycerol + 0.005 Phosphatidylglycerol dioctadecanoyl -> Lipid | cytosol | - | - | -
rxn10202_c: Glycerol-3-Phosphate: Acyl-Coa Acyltransferase (16:0) | H+ + Glycerol-3-phosphate + Palmitoyl-CoA <-> CoA + 1-hexadecanoyl-sn-glycerol 3-phosphate | cytosol | 2.3.1.15 | - | -
rxn10211_c: palmitoyl-1-acylglycerol-3-phosphate O-acyltransferase | 1-hexadecanoyl-sn-glycerol 3-phosphate + Palmitoyl-CoA <-> CoA + 1,2-dihexadecanoyl-sn-glycerol 3-phosphate | cytosol | 2.3.1.51 | - | -
rxn08202_c: CDP-Diacylglycerol pyrophostatase (n-C16:0) | CDP-1,2-dihexadecanoylglycerol + H2O <-> 1,2-dihexadecanoyl-sn-glycerol 3-phosphate + CMP + H+ | cytosol | 3.6.1.26 | - | -
rxn34879_c: diacylglycerol kinase (n-C16:0) | ATP + 1,2-Diacyl-sn-glycerol dihexadecanoyl <-> ADP + 1,2-dihexadecanoyl-sn-glycerol 3-phosphate | cytosol | 2.7.1.107 | - | -
rxn09109_c: Phosphatidylglycerol synthase (n-C14:0) | Glycerol-3-phosphate + CDP-1,2-ditetradecanoylglycerol <-> CMP + Phosphatidylglycerophosphate ditetradecanoyl | cytosol | 2.7.8.5 | - | -
rxn08547_c: glycerol-3-phosphate acyltransferase (C14:0) | Glycerol-3-phosphate + Myristoyl-ACP <-> ACP + 1-tetradecanoyl-sn-glycerol 3-phosphate | cytosol | 2.3.1.15 | - | -
rxn16317_c: acetate:[acyl-carrier-protein] ligase (AMP-forming) | ATP + Acetate + ACP <-> PPi + AMP + H+ + Acetyl-ACP | cytosol | 6.2.1.35 | - | -
rxn09145_c: Phospholipase A2 (phosphatidate, n-C14:0) (periplasm) | 1,2-ditetradecanoyl-sn-glycerol 3-phosphate + H2O <-> Myristic acid + 1-tetradecanoyl-sn-glycerol 3-phosphate + 2 H+ | cytosol | 3.1.1.4 | - | -
rxn09149_c: Phospholipase A2 (phosphatidate, n-C18:0) (periplasm) | H2O + 1,2-dioctadecanoyl-sn-glycerol 3-phosphate <-> 2 H+ + ocdca + 1-octadecanoyl-sn-glycerol 3-phosphate | cytosol | 3.1.1.4 | - | -
rxn10105_c: Fatty acid oxidation (tetradecanoate) | 6 NADH + PPi + AMP + 7 Acetyl-CoA + 7 H+ + 6 FADH2 -> 6 H2O + ATP + 6 NAD + 7 CoA + 6 FAD + Myristic acid | cytosol | - | - | -
rxn30478_c: Fatty acid oxidation (Dodecanoate, Lauric Acid, C12:0) | 5 NADH + PPi + AMP + 6 Acetyl-CoA + 6 H+ + 5 FADH2 -> 5 H2O + ATP + 5 NAD + 6 CoA + 5 FAD + ddca | cytosol | - | - | -
rxn28181_c: RXN-11281 | neryl cation <-> alpha-terpinyl cation + H2 | cytosol | - | - | -
rxn28184_c: RXN-11289 | Isopentenyldiphosphate + DMAPP + H2 <-> neryl diphosphate + PPi + 4 H+ | cytosol | - | - | -
rxn28180_c: RXN-11280 | neryl diphosphate + 3 H+ <-> neryl cation + PPi | cytosol | - | - | -
rxn10580_c: nitrogenase | 32 H2O + 32 ATP + N2 + 8 ferredoxin (reduced) 2[4Fe-4S] <-> 32 ADP + 32 Phosphate + 2 NH3 + 22 H+ + H2 + 8 ferredoxin (oxidized) 2[4Fe-4S] | cytosol | - | - | -
rxn12776_c: Phenylacetyl-CoA oxygenase/reductase | O2 + Phenylacetyl-CoA + H2 <-> 1,2-Dihydroxy-1,2-dihydrophenylacetyl-CoA | cytosol | - | - | -
rxn10562_c: indolepyruvate ferredoxin oxidoreductase (phenylpyvurate) | 2 ferredoxin (oxidized) 2[4Fe-4S] + CoA + Phenylpyruvate <-> 2 ferredoxin (reduced) 2[4Fe-4S] + CO2 + H+ + Phenylacetyl-CoA | cytosol | - | - | -
rxn28183_c: RXN-11287 | alpha-terpinyl cation <-> (-)-beta-Phellandrene + H+ | cytosol | - | - | -
rxn39963_c: methanethiol:[Co(I) corrinoid protein] Co-methyltransferase | MTTL + Corrinoid <-> H2S + Methylcorrinoid | cytosol | - | - | -
rxn31408_c: Hydrogen Sulfide Nadp Oxidoreductase | 3 H2O + NADP + H2S <-> NADPH + 5 H+ + Sulfite | cytosol | - | rpc:RPC_0660 | -
rxn33241_c: O3-Acetyl-L-serine acetate-lyase (adding hydrogen sulfide) | H2S2O3 + O-Acetyl-L-serine + trdrd <-> Acetate + H+ + Sulfite + L-Cysteine + trdox | cytosol | 2.5.1.47, 2.5.1.49 | ert:EUR_10160 or clt:CM240_1282 or gmo:NCTC11323_00486 | -
rxn00265_c: Citrate Oxaloacetate-Lyase (Forming Acetate From The Pro-S Carboxymethyl Group Of Citrate) | Citrate <-> Acetate + Oxaloacetate | cytosol | 4.1.3.6 | fpr:FP2_25350 or bprs:CK3_12490 or lacy:A4V08_16175 or lacy:A4V08_16180 | -
rxn05256_c: Amp,Sulfite:Thioredoxin-Disulfide Oxidoreductase(Adenosine-5'-Phosphosulfate-Forming) | APS + trdrd <-> AMP + H+ + Sulfite + trdox | cytosol | 1.8.4.10 | - | -
protein_rxn: Protein biosynthesis | 0.5 L-Alanine + 0.25 L-Arginine + 0.5 L-Asparagine + 0.5 L-Aspartate + 0.05 L-Cysteine + 0.25 L-Glutamine + 0.5 L-Glutamate + 0.5 Glycine + 0.05 L-Histidine + 0.5 L-Isoleucine + 0.5 L-Leucine + 0.5 L-Lysine + 0.25 L-Methionine + 0.5 L-Phenylalanine + 0.25 L-Proline + 0.5 L-Serine + 0.5 L-Threonine + 0.05 L-Tryptophan + 0.25 L-Tyrosine + 0.5 L-Valine + H2O + 20 ATP -> Protein biosynthesis + 20 ADP + 20 Phosphate | cytosol | - | - | -
rxn10003_c: phosphopantothenate-cysteine ligase | CTP + L-Cysteine + 4-phosphopantothenate -> Phosphate + H+ + CDP + (R)-4'-Phosphopantothenoyl-L-cysteine | cytosol | - | - | -
rxn11663_c: 4-(phosphonooxy)threonine:NAD oxidoreductase | NAD + 4-(Phosphonooxy)-threonine -> NADH + CO2 + 3-Amino-2-oxopropyl phosphate | cytosol | 1.1.1.262 | tim:GMBLW1_10780 | -
rxn26310_c: Pled | 2 GTP <-> 2 PPi + 2 H+ + cdiGMP | cytosol | 2.7.7.65 | nam:NAMH_0079 or cola:DBO93_15865 or mpri:MP3633_2170 or wsu:WS0414 or gsk:KN400_3320 or sulr:B649_04025 or kst:KSMBR1_1896 or rir:BN877_I1276 or clj:CLJU_c28290 or mmaz:MmTuc01_3093 or pht:BLM14_10260 or gtl:EP073_05690 or cdrk:B9W14_09790 or syj:D082_17190 or acp:A2cp1_2585 or chit:FW415_19480 or synp:Syn7502_00472 or afl:Aflv_1936 | -
rxn26073_c: Phosphodiesterase (Misleading) | cdiGMP + H2O <-> 5'-Phosphoguanylyl(3'->5')guanosine + H+ | cytosol | 3.1.4.52 | scot:HBA18_16695 or jeu:BJP62_14205 or efe:EFER_1580 or ksc:CD178_01268 or cko:CKO_00437 | -
rxn31394_c: Udp Glucose Nad 6 Oxidoreductase | UDP-glucose + H2O + NAD -> UDPglucuronate + NADH + 4 H+ | cytosol | - | sst:SSUST3_0748 | -
rxn07241_c: Alpha-D-Glucuronate:N-Acetyl-Beta-D-Galactosaminyl-(1->4)-Beta-D-Glucuronosyl-Proteoglycan 3-Beta-Glucuronosyltransferase | N-Acetyl-beta-D-galactosaminyl-(1->4)-beta-D- glucuronosylproteoglycan + UDPglucuronate <-> beta-D-Glucuronosyl-(1->3)-N-acetyl-beta-D-galactosaminyl-(1->4)- beta-D-glucuronosylproteoglycan + UDP | cytosol | 2.4.1.226 | fbl:Fbal_0446 or ifl:C1H71_08995 | -
rxn06741_c: Udp-N-Acetyl-D-Galactosamine:D-Glucuronyl-N-Acetyl-1,3-Beta-D-Galactosaminylproteoglycan Beta-1,4-N-Acetylgalactosaminyltransferase | D-Glucuronyl-N-acetyl-1,3-beta-D-galactosaminylproteoglycan + UDP-N-acetyl-D-galactosamine <-> N-Acetyl-beta-D-galactosaminyl-1,4-beta-D-glucuronyl-N-acetyl-1,3- beta-D-galactosaminylproteoglycan + UDP | cytosol | 2.4.1.175 | fbl:Fbal_0446 or ifl:C1H71_08995 | -
rxn02875_c: N-Acetylmuramoyl-Ala amidohydrolase | N-Acetylmuramoyl-Ala + H2O <-> N-Acetyl-D-muramoate + L-Alanine | cytosol | 3.5.1.28 | roc:HF520_02550 or cth:Cthe_0605 or bpro:PMF13cell1_05629 or cso:CLS_21800 or cbut:ATN24_10650 or bha:BH3665 or bcx:BCA_1108 or lys:LBYS11_15145 or csb:CLSA_c04410 or cbol:CGC65_10355 | -
rxn32605_c: dTDPglucose 4-epimerase | dTDPglucose <-> dTDP-galactose | cytosol | 5.1.3.2 | bprs:CK3_13770 or eft:M395_04340 or rto:RTO_26890 | -
rxn16485_c: UDP-glucose:ditrans,octacis-undecaprenyl-phosphate glucose phosphotransferase | (2Z,6Z,10Z,14Z,18Z,22Z,26Z,30Z,34E,38E)-3,7,11,15,19,23,27,31,35,39,43-undecamethyltetratetraconta-2,6,10,14,18,22,26,30,34,38,42-undecaen-1-yl phosphate + UDP-glucose <-> alpha-D-Glucopyranosyl-diphospho-ditrans,octacis-undecaprenol + UMP | cytosol | 2.7.8.31 | psu:Psesu_2996 | -
rxn32810_c: 3'(2'),5'-BISPHOSPHATE-NUCLEOTIDASE-RXN | Adenosine 3-5-bisphosphate + H2O -> Phosphate + AMP | cytosol | 3.1.3.7 | cbol:CGC65_10985 or dat:HRM2_10850 or emi:Emin_0675 or kst:KSMBR1_2007 | -
rxn04051_c: precorrin-6Y C5,15-methyltransferase (decarboxylating) | Cobalt-precorrin 6B + 2 S-Adenosyl-L-methionine <-> Cobalt-precorrin 8 + CO2 + 2 S-Adenosyl-homocysteine + H+ | cytosol | 2.1.1.132 | mfv:Mfer_1287 or mbn:Mboo_1230 | -
rxn34626_c: (S)-2-Acetolactate pyruvate-lyase (carboxylating) | 2-Hydroxyethyl-ThPP + Pyruvate <-> TPP + (2S)-2-hydroxy-2-methyl-3-oxobutanoate | cytosol | 2.2.1.6 | bhu:bhn_I1564 or bprs:CK3_34740 or cbol:CGC65_26315 or bpb:bpr_I1168 or bprs:CK3_34730 | -
rxn31792_c: (S)-2-Aceto-2-hydroxybutanoate pyruvate-lyase (carboxylating) | 2-Oxobutyrate + 2-Hydroxyethyl-ThPP <-> TPP + 2-Aceto-2-hydroxybutanoate | cytosol | 2.2.1.6 | bhu:bhn_I1564 or bprs:CK3_34740 or cbol:CGC65_26315 or bpb:bpr_I1168 or bprs:CK3_34730 | -
rxn33391_c: 2-Acetolactate pyruvate-lyase (carboxylating) | Pyruvate + 2-Hydroxyethyl-ThPP <-> TPP + ALCTT | cytosol | 2.2.1.6 | bhu:bhn_I1564 or bprs:CK3_34740 or cbol:CGC65_26315 or bpb:bpr_I1168 or bprs:CK3_34730 | -
rxn03372_c: ATP:adenylylsulfate 3'-phosphotransferase | Adenylylselenate + ATP <-> 3'-Phosphoadenylylselenate + ADP + H+ | cytosol | 2.7.1.25 | rpe:RPE_1761 or och:CES85_5323 or cad:Curi_c25190 or geo:Geob_1441 or cpat:CLPA_c35200 or bob:GN304_01215 or xau:Xaut_1400 or rpc:RPC_4017 or roa:Pd630_LPD05650 | -
rxn02030_c: Acetaldehyde oxime hydro-lyase | Aldoxime <-> R-CN + H2O | cytosol | 4.99.1.5 | noh:G5V57_16060 | -
rxn15882_c: ATP:N-acetyl-D-glucosamine 1-phosphotransferase | N-Acetyl-beta-D-glucosamine + ATP <-> 2-acetamido-2-deoxy-1-O-phosphonato-alpha-D-glucopyranose + ADP + H+ | cytosol | 2.7.1.162 | hdi:HDIA_0030 or sgn:SGRA_0649 | -
rxn15880_c: ATP:N-acetyl-D-hexosamine 1-phosphotransferase | N-Acetyl-D-hexosamine + ATP <-> 2-acetamido-2-deoxy-1-O-phosphonato-alpha-D-glucopyranose + ADP + H+ | cytosol | 2.7.1.162 | bbf:BBB_0978 | -
rxn34789_c: glutathione-disulfide reductase | NADH + H+ + Oxidized glutathione <-> NAD + 2 GSH | cytosol | 1.8.1.7 | llm:llmg_2331 | -
rxn07391_c: rxn07391 | beta-Carotene -> Isorenieratene + 8 H+ | cytosol | - | mjl:Mjls_5459 | -
rxn06522_c: Monocarboxylic acid amide amidohydrolase | Monocarboxylic acid amide + H2O <-> Carboxylic acid + NH3 | cytosol | 3.5.1.4 | fbt:D770_25305 or vei:Veis_0353 or lagg:B0E33_10030 or lbw:C3V36_01925 | -
rxn06429_c: NADH:(quinone-acceptor) oxidoreductase | Vitamin K + NADH + H+ <-> Reduced Vitamin K + NAD | cytosol | 1.6.5.2 | mtp:Mthe_1261 | -
rxn03264_c: Atp:L-Selenomethione S-Adenosyltransferase | H2O + ATP + Selenomethionine <-> Se-Adenosylselenomethionine + Phosphate + PPi + H+ | cytosol | 2.5.1.6 | spa:M6_Spy1147 | -
rxn31528_c: Protein N6 Octanoyl Lysine Sulfur Sulfurtransferase | 2 S + Protein N6-(octanoyl)lysine + S-Adenosyl-L-methionine <-> L-Methionine + H+ + 5'-Deoxyadenosine + Protein N6-(lipoyl)lysine | cytosol | - | cld:CLSPO_c13670 | -
rxn03282_c: rxn03282 | 5beta-Cholestane-3alpha,7alpha,26-triol + NAD <-> 3alpha,7alpha-Dihydroxy-5beta-cholestan-26-al + NADH + H+ | cytosol | 1.1.1.1 | llj:LG36_1495 | -
rxn14132_c: [enzyme]-S-sulfanylcysteine:tRNA-uridine sulfurtransferase(ATP-hydrolysing) | tRNA uridine + C15812 + ATP <-> tRNA containing s2U + C15811 + PPi + AMP | cytosol | 2.8.1.4 | ruj:E5Z56_03790 | -
rxn16221_c: CTP:tRNA cytidylyltransferase | tRNA with a 3' cytidine + CTP <-> tRNA with a 3' CC + PPi + H+ | cytosol | 2.7.7.72 | cbol:CGC65_02765 | -
rxn16223_c: ATP:tRNA adenylyltransferase | tRNA with a 3' CC + ATP <-> tRNA with a 3' CCA end + PPi + H+ | cytosol | 2.7.7.72 | cbol:CGC65_02765 | -
rxn34775_c: Melibiose Galactohydrolase (Glc-A) | H2O + Melibiose <-> Galactose + ALPHA-D-GLUCOSE | cytosol | - | byl:A4V09_19485 | -
rxn29965_c: B-Galactosidase | D-Glucose + Galactose -> LACT + H2O | cytosol | 3.2.1.108, 3.2.1.23 | ere:EUBREC_2034 or ert:EUR_16870 or paeh:H70357_13430 | -
rxn31397_c: Methanol Hydrogen Peroxide Oxidoreductase | H2O2 + Methanol -> Formaldehyde + 2 H2O | cytosol | 1.11.1.21, 1.11.1.6, 1.11.1.7 | rsa:RSal33209_0845 | -
rxn06485_c: tRNA-guanine:queuine tRNA-ribosyltransferase | Base Q + tRNA guanine <-> tRNA queuine + Guanine | cytosol | 2.4.2.29 | psf:PSE_3210 or lua:D4A81_08720 | -
rxn21936_c: Os03g0599800 protein | UDP-L-arabinofuranose <-> UDP-L-arabinose | cytosol | 5.4.99.30 | blab:EYS05_02365 | -
rxn01684_c: Purine-Nucleoside:Phosphate Ribosyltransferase | Purine + Ribose 1-phosphate -> Nebularine + Phosphate | cytosol | 2.4.2.1 | anr:Ana3638_17820 | -
rxn38078_c: Dihydrolipoamide Dehydrogenase | Dihydrolipoamide + NAD <-> NADH + H+ + Lipoamide | cytosol | 1.8.1.4 | csci:HDCHBGLK_03303 | -
rxn30541_c: 3-Methyl-2-Oxobutanoate:Lipoamide Oxidoreductase(Decarboxylating And Acceptor-2-Methylpropanoylating) | 3-Methyl-2-oxobutanoate + Lipoamide + H+ -> S-(2-Methylpropionyl)-dihydrolipoamide + CO2 | cytosol | 1.2.4.4 | sta:STHERM_c19760 | -
rxn31250_c: 2-oxoisovalerate dehydrogenase, putative / 3-methyl-2-oxobutanoate dehydrogenase, putative / branched-chain alpha-keto acid dehydrogenase E1 alpha subunit, putative | 2-Oxo-3-methylvalerate + H+ + Lipoamide <-> S-(2-Methylbutanoyl)-dihydrolipoamide + CO2 | cytosol | 1.2.4.4 | sta:STHERM_c19760 | -
rxn09614_c: mevalonate kinase (utp) | Mevalonic acid + UTP <-> 5-phosphomevalonate + UDP + H+ | cytosol | - | - | -
rna_rxn: RNA transcription | 0.5 CTP + 0.5 UTP + 2 ATP + 0.5 GTP + H2O -> RNA transcription + 2 ADP + 2 Phosphate + PPi | cytosol | - | - | -
rxn13659_c: acyl-CoA dehydrogenase (isovaleryl-CoA) | NAD + Isovaleryl-CoA <-> NADH + H+ + Dimethylacryloyl-CoA | cytosol | 1.3.99.10 | - | -
rxn11036_c: rxn11036 | H2O + ATP + CO2 + Dimethylacryloyl-CoA -> ADP + Phosphate + 2 H+ + 3-Methylglutaconyl-CoA | cytosol | - | - | -
rxn08295_c: diacylglycerol kinase (n-C14:0) | 1,2-Diacyl-sn-glycerol ditetradecanoyl + ATP <-> ADP + 1,2-ditetradecanoyl-sn-glycerol 3-phosphate | cytosol | 2.7.1.107 | - | -
rxn08307_c: CDP-diacylglycerol synthetase (n-C14:0) | CTP + 1,2-ditetradecanoyl-sn-glycerol 3-phosphate <-> CDP-1,2-ditetradecanoylglycerol + PPi + H+ | cytosol | 2.7.7.41 | - | -
rxn41785_c | 2 Oxidized-ferredoxins + NAD + 2 Formate <-> 2 Reduced-ferredoxins + NADH + 2 CO2 + H+ | cytosol | 1.17.1.11 | - | -
dna_rxn: DNA replication | dATP + 0.5 dCTP + TTP + 0.5 dGTP + 4 ATP + H2O -> DNA replication + 4 ADP + 4 Phosphate + PPi | cytosol | - | - | -
rxn18910_c: Sodium Pump | 2 K+ [extracellular] + H2O [extracellular] + ATP [cytosol] + 3 Na+ [extracellular] <-> ADP [cytosol] + Phosphate [cytosol] + H+ [cytosol] + 2 K+ [cytosol] + 3 Na+ [cytosol] | several | 3.6.3.9, 7.2.2.l | - | -
peptidoglycan_rxn: Peptidoglycan synthesis | Undecaprenyl-diphospho-N-acetylmuramoyl-(N-acetylglucosamine)-L-alanyl-gamma-D-glutamyl-L-lysyl-D-alanyl-D-alanine + Undecaprenyl-diphospho-N-acetylmuramoyl--N-acetylglucosamine-L-ala-D-glu-meso-2-6-diaminopimeloyl-D-ala-D-ala + 4 ATP + H2O -> generic peptidoglycan (mass) + Bactoprenyl diphosphate + 0.5 D-Alanine + 4 ADP + 4 Phosphate | cytosol | - | - | -
GmPos_cellwall: Gram positive cell wall biosynthesis | 0.05 Teichoic acid + 1.5 generic peptidoglycan (mass) -> Cell Wall polymer | cytosol | - | - | -
rxn40643_c | 3 Reduced-flavodoxins + 4 O2 + 2 L-Arginine + 4 H+ <-> 3 Oxidized-flavodoxins + 4 H2O + 2 Citrulline + 2 NO | cytosol | 1.14.14.47 | - | -
rxn20769_c: Nitric Oxide,Nad(P)H:Oxygen Oxidoreductase | NADH-P-OR-NOP + 2 O2 + 2 NO <-> 2 Nitrate + NAD(P)+ + H+ | cytosol | 1.14.12.17 | - | -
rxn18920_c: 4-Aminobenzoate Hydroxylase | O2 + 2 H+ + ABEE + NADH-P-OR-NOP <-> H2O + CO2 + p-Aminophenol + NAD(P)+ | cytosol | 1.14.13.27 | - | -
rxn13893_c: protoporphyrinogen oxidase anaerobic | ProtoporphyrinogenIX <-> 6 H+ + Protoporphyrin | cytosol | - | - | -
rxn32239_c: Protoporphyrinogen oxidase | 3 O2 + 6 H+ + ProtoporphyrinogenIX <-> 6 H2O + Protoporphyrin | cytosol | 1.3.3.4 | - | -
rxn10280_c: palmitoyl-UDP-glucosyltransferase (monoglucosyl) | 1,2-Diacyl-sn-glycerol dihexadecanoyl + UDP-glucose <-> UDP + Monoglucosyl-1,2 dipalmitoylglycerol | cytosol | - | - | -
rxn10271_c: palmitoyl-UDP-glucosyltransferase (diglucosyl) | UDP-glucose + Monoglucosyl-1,2 dipalmitoylglycerol <-> UDP + Diglucosyl-1,2 dipalmitoylglycerol | cytosol | - | - | -
teichoicacid_rxn: Teichoic acid biosynthesis | N-Acetyl-beta-D-mannosaminyl-1,4-N-acetyl-D- glucosaminyldiphosphoundecaprenol + CDPglycerol -> CMP + Teichoic acid | cytosol | - | - | -
rxn35957_c: alcohol dehydrogenase [NAD(P)+] | NADP + H+ + Fenchyl alcohol <-> (R)-(+)-Citronellal + NADPH | cytosol | 1.1.1.71 | - | -
rxn36480_c: Aldehyde Dehydrogenase [Nad(P)+] | H2O + NAD + (R)-(+)-Citronellal <-> NADH + Decanoate | cytosol | 1.2.1.5 | - | -
rxn10281_c: myristoyl-UDP-glucosyltransferase (monoglucosyl) | UDP-glucose + 1,2-Diacyl-sn-glycerol ditetradecanoyl <-> UDP + Monoglucosyl-1,2 dimyristoylglycerol | cytosol | - | - | -
rxn10272_c: myristoyl-UDP-glucosyltransferase (diglucosyl) | UDP-glucose + Monoglucosyl-1,2 dimyristoylglycerol <-> UDP + Diglucosyl-1,2 dimyristoylglycerol | cytosol | - | - | -
rxn11007_c: TMDSf | 5-10-Methylenetetrahydrofolate + dUMP + FMNH2 <-> FMN + Tetrahydrofolate + dTMP | cytosol | 2.1.1.45 | - | -
rxn08224_c: cardiolipin hydrolase (periplasm, n-C18:0) | cardiolipin tetraoctadecanoyl + H2O <-> 1,2-dioctadecanoyl-sn-glycerol 3-phosphate + Phosphatidylglycerol dioctadecanoyl | cytosol | - | - | -
rxn08231_c: cardiolipin synthase (periplasmic, n-C18:0) | 2 Phosphatidylglycerol dioctadecanoyl <-> Glycerol + cardiolipin tetraoctadecanoyl | cytosol | - | - | -

Genes: scot:HBA18_16695, jeu:BJP62_14205, efe:EFER_1580, ksc:CD178_01268, cko:CKO_00437, csh:Closa_2874, dat:HRM2_26580, eel:EUBELI_01405, tim:GMBLW1_10780, nam:NAMH_0079, cola:DBO93_15865, mpri:MP3633_2170, wsu:WS0414, gsk:KN400_3320, sulr:B649_04025, kst:KSMBR1_1896, rir:BN877_I1276, clj:CLJU_c28290, mmaz:MmTuc01_3093, pht:BLM14_10260, gtl:EP073_05690, cdrk:B9W14_09790, syj:D082_17190, acp:A2cp1_2585, chit:FW415_19480, synp:Syn7502_00472, afl:Aflv_1936, sst:SSUST3_0748, fbl:Fbal_0446, ifl:C1H71_08995, roc:HF520_02550, cth:Cthe_0605, bpro:PMF13cell1_05629, cso:CLS_21800, cbut:ATN24_10650, bha:BH3665, bcx:BCA_1108, lys:LBYS11_15145, csb:CLSA_c04410, cbol:CGC65_10355, bprs:CK3_13770, eft:M395_04340, rto:RTO_26890, psu:Psesu_2996, cbol:CGC65_10985, dat:HRM2_10850, emi:Emin_0675, kst:KSMBR1_2007, mfv:Mfer_1287, mbn:Mboo_1230, fpra:CG447_11230, fpr:FP2_20880, bhu:bhn_I1564, bprs:CK3_34740, cbol:CGC65_26315, bpb:bpr_I1168, bprs:CK3_34730, rpe:RPE_1761, och:CES85_5323, cad:Curi_c25190, geo:Geob_1441, cpat:CLPA_c35200, bob:GN304_01215, xau:Xaut_1400, rpc:RPC_4017, roa:Pd630_LPD05650, noh:G5V57_16060, hdi:HDIA_0030, sgn:SGRA_0649, ere:EUBREC_2034, ert:EUR_16870, paeh:H70357_13430, ert:EUR_10160, clt:CM240_1282, gmo:NCTC11323_00486, fpr:FP2_25350, bprs:CK3_12490, lacy:A4V08_16175, lacy:A4V08_16180, llm:llmg_2331, mjl:Mjls_5459, fbt:D770_25305, vei:Veis_0353, lagg:B0E33_10030, lbw:C3V36_01925, mtp:Mthe_1261, sta:STHERM_c19760, spa:M6_Spy1147, cld:CLSPO_c13670, llj:LG36_1495, ruj:E5Z56_03790, cbol:CGC65_02765, byl:A4V09_19485, bbf:BBB_0978, rsa:RSal33209_0845, bprl:CL2_28560, psf:PSE_3210, lua:D4A81_08720, blab:EYS05_02365, anr:Ana3638_17820, csci:HDCHBGLK_03303, rpc:RPC_0660